Lysine biosynthesis in Helicobacter cinaedi (strain PAGU611)
Subsystem of Path2Models BMID000000142345, a genome-scale metabolic model of Helicobacter cinaedi (strain PAGU611). It holds 11 reactions and 9 genes.
The model assigns no subsystems; reactions are grouped by the KEGG pathway of their KEGG reaction, so a group may be only a fragment of its pathway. Arrows are two-way because the pipeline did not curate directions.

- ATP + L-aspartate(1-) <=> 4-phosphonato-L-aspartic acid(2-) + ADP in the intracellular. ATP:L-aspartate 4-phosphotransferase (EC 2.7.2.4), encoded by HCN_RS01415 [HCN_0278].
- H(+) + 4-phosphonato-L-aspartic acid(2-) + NADPH <=> L-aspartate 4-semialdehyde + NADP(+) + phosphate in the intracellular. L-Aspartate-4-semialdehyde:NADP+ oxidoreductase (phosphorylating) (EC 1.2.1.11), encoded by HCN_RS04645 [HCN_0909].
- H(+) + NADH(2-) + L-aspartate 4-semialdehyde <=> L-homoserine zwitterion + NAD(+) in the intracellular. L-Homoserine:NAD+ oxidoreductase (EC 1.1.1.3), encoded by HCN_RS05120 [HCN_1004].
- H(+) + L-aspartate 4-semialdehyde + NADPH <=> L-homoserine zwitterion + NADP(+) in the intracellular. L-homoserine:NADP+ oxidoreductase (EC 1.1.1.3), encoded by HCN_RS05120 [HCN_1004].
- H(+) + NADPH + (S)-2,3-dihydrodipicolinate <=> (S)-2,3,4,5-tetrahydrodipicolinate(2-) + NADP(+) in the intracellular. 2,3,4,5-Tetrahydrodipicolinate:NADP+ oxidoreductase (EC 1.3.1.26), encoded by dapB [HCN_1498].
- H(+) + NADH(2-) + (S)-2,3-dihydrodipicolinate <=> (S)-2,3,4,5-tetrahydrodipicolinate(2-) + NAD(+) in the intracellular. 2,3,4,5-Tetrahydrodipicolinate:NAD+ oxidoreductase (EC 1.3.1.26), encoded by dapB [HCN_1498].
- pyruvate + L-aspartate 4-semialdehyde <=> H(+) + H2O + (4S)-4-hydroxy-2,3,4,5-tetrahydro-(2S)-dipicolinate in the intracellular. L-aspartate-4-semialdehyde hydro-lyase [adding pyruvate and cyclizing; (2S,4S)-4-hydroxy-2,3,4,5-tetrahydrodipicolinate-forming] (EC 4.3.3.-, 4.3.3.7), encoded by dapA [HCN_0774].
- H(+) + UDP-N-acetylmuramoyl-L-alanyl-D-glutamyl-6-carboxy-L-lysyl-D-alanyl-D-alanine + ADP + phosphate <=> UDP-N-acetylmuramoyl-L-alanyl-D-gamma-glutamyl-meso-2,6-diaminoheptanedioate(4-) + ATP + D-alanyl-D-alanine in the intracellular. UDP-N-acetylmuramoyl-L-alanyl-D-glutamyl-meso-2,6-diaminoheptanedioate:D-alanyl-D-alanine ligase(ADP-forming) (EC 6.3.2.10, 6.3.2.15), encoded by HCN_RS06415 [HCN_1266].
- succinate(2-) + (2S,6S)-2,6-diaminopimelic acid dizwitterion <=> N-(3-carboxylatopropionyl)-LL-2,6-diaminopimelate(2-) + H2O in the intracellular. N-Succinyl-LL-2,6-diaminoheptanedioate amidohydrolase (EC 3.5.1.18), encoded by dapE [HCN_0980].
- (2S,6S)-2,6-diaminopimelic acid dizwitterion <=> meso-2,6-diaminopimelic acid dizwitterion in the intracellular. LL-2,6-Diaminoheptanedioate 2-epimerase (EC 5.1.1.7), encoded by dapF [HCN_1076].
- H(+) + meso-2,6-diaminopimelic acid dizwitterion <=> CO(2) + L-lysinium(1+) in the intracellular. meso-2,6-diaminoheptanedioate carboxy-lyase (L-lysine-forming) (EC 4.1.1.20), encoded by lysA [HCN_0474].

Genes: HCN_RS01415, HCN_RS04645, HCN_RS05120, HCN_RS06415, dapA, dapB, dapE, dapF, lysA